AGORA2 Enterococcus faecalis B1385: Thiamine metabolism
Organism: Enterococcus faecalis B1385
9 reactions and 10 genes.

- Adenylyl-[ThiS protein] + S-sulfanylcysteine-[IscS protein] + NADPH <-> AMP + HS-[IscS protein] + NADP+ + Thiocarboxy-[ThiS protein] in the cytosol. tRNA uracil 4-sulfurtransferase, encoded by 1151212.3.388_15.peg.
- ATP + L-cysteine + 1-deoxy-D-xylulose 5-phosphate + L-tyrosine -> 4-Hydroxy-benzyl alcohol + 4-Methyl-5-(2-phosphoethyl)-thiazole + L-alanine + AMP + CO2 + H2O + H+ + Diphosphate in the cytosol. thiazole phosphate synthesis, encoded by unknown genes and (QAM_RS09660 or QAM_RS07680) and unknown genes. MetaNetX MNXR69971.
- 2-Methyl-4-amino-5-hydroxymethylpyrimidine diphosphate + 4-Methyl-5-(2-phosphoethyl)-thiazole + H+ -> Diphosphate + Thiamin monophosphate in the cytosol. thiamine-phosphate diphosphorylase (EC 2.5.1.3), encoded by QAM_RS06725. MetaNetX MNXR55960.
- 2-Methyl-4-amino-5-hydroxymethylpyrimidine diphosphate + 4-Methyl-5-[2-(phosphonooxy)ethyl]-1,3-thiazole-2-carboxylate + 2 H+ <-> CO2 + Diphosphate + Thiamin monophosphate in the cytosol. Thiamine-phosphate diphosphorylase, encoded by 1151212.3.539_5.peg.
- ATP + Thiamin -> AMP + H+ + Thiamine diphosphate in the cytosol. Thiamin Pyrophosphokinase (Ec 2.7.6.2), encoded by QAM_RS04765. KEGG R00619; MetaNetX MNXR104886.
- H2O + Thiamin -> 4-Amino-5-hydroxymethyl-2-methylpyrimidine + 4-Methyl-5-(2-hydroxyethyl)-thiazole + H+ in the cytosol. thiaminase (EC 3.5.99.2), encoded by QAM_RS06770. MetaNetX MNXR5106.
- 4-Amino-5-hydroxymethyl-2-methylpyrimidine + ATP -> 4-Amino-2-methyl-5-phosphomethylpyrimidine + ADP + H+ in the cytosol. hydroxymethylpyrimidine kinase (ATP) (EC 2.7.1.49), encoded by QAM_RS06730. MetaNetX MNXR2985.
- 4-Amino-2-methyl-5-phosphomethylpyrimidine + ATP -> 2-Methyl-4-amino-5-hydroxymethylpyrimidine diphosphate + ADP in the cytosol. phosphomethylpyrimidine kinase (EC 2.7.4.7), encoded by 1151212.3.540_18.peg. MetaNetX MNXR69768.
- 4-Methyl-5-(2-hydroxyethyl)-thiazole + ATP -> 4-Methyl-5-(2-phosphoethyl)-thiazole + ADP + H+ in the cytosol. hydroxyethylthiazole kinase (EC 2.7.1.50), encoded by QAM_RS06720. MetaNetX MNXR2946.

Genes: QAM_RS06720, QAM_RS06730, 1151212.3.540_18.peg, 1151212.3.388_15.peg, QAM_RS09660, QAM_RS07680, QAM_RS04765, QAM_RS06770, QAM_RS06725, 1151212.3.539_5.peg